Arginine and proline metabolism in an organism or community that the file does not name
Subsystem of GCF_020709315.1 (pascalaldo/bigg_models_data), a genome-scale metabolic model of an organism or community that the file does not name. It holds 23 reactions and 21 genes.
The model file names no subsystems; reactions are grouped by the subsystem or pathway that their identifiers have in BiGG, VMH, KEGG or MetaCyc, so a group may be only a fragment of its pathway.

1. Aminobutyraldehyde dehydrogenase (ABUTD), EC 1.2.1.-, 1.2.1.19, 1.2.1.3
   4-Aminobutanal + H2O + NAD+ => 4-Aminobutanoate + 2 H+ + NADH  (cytosol)
   Genes: CLOINNGCF_020709315_06190
   Rhea 19105, 19106; KEGG R02549; MetaNetX MNXR95191

2. Acetylornithine deacetylase (ACODA), EC 3.5.1.14, 3.5.1.16
   N2-Acetyl-L-ornithine + H2O => Acetate + Ornithine  (cytosol)
   Genes: CLOINNGCF_020709315_14800
   Rhea 15941, 15942; KEGG R00669; MetaNetX MNXR95377

3. Ornithine carbamoyltransferase (OCBT), EC 2.1.3.3
   Carbamoyl phosphate + Ornithine <=> L-Citrulline + H+ + Phosphate  (cytosol)
   Genes: CLOINNGCF_020709315_21580
   Rhea 19513, 19514; KEGG R01398; MetaNetX MNXR102137

4. Argininosuccinate synthase (ARGSS), EC 6.3.4.5
   L-Aspartate + ATP + L-Citrulline => AMP + N(omega)-(L-Arginino)succinate + H+ + Diphosphate  (cytosol)
   Genes: CLOINNGCF_020709315_21550
   Rhea 10932, 10933; KEGG R01954; MetaNetX MNXR138060

5. Argininosuccinate lyase (ARGSL), EC 4.3.2.1
   N(omega)-(L-Arginino)succinate <=> L-Arginine + Fumarate  (cytosol)
   Genes: CLOINNGCF_020709315_21555
   Rhea 24020, 24021; KEGG R01086; MetaNetX MNXR138059

6. Acetylornithine transaminase (ACOTA), EC 2.6.1.11
   N2-Acetyl-L-ornithine + 2-Oxoglutarate <=> N-Acetyl-L-glutamate 5-semialdehyde + L-Glutamate  (cytosol)
   Genes: CLOINNGCF_020709315_21575
   Rhea 18049, 18050; KEGG R02283; MetaNetX MNXR95388

7. N-acetyl-g-glutamyl-phosphate reductase (AGPR), EC 1.2.1.38
   N-Acetyl-L-glutamate 5-semialdehyde + NADP+ + Phosphate <=> N-Acetyl-L-glutamyl 5-phosphate + H+ + NADPH  (cytosol)
   Genes: CLOINNGCF_020709315_21560
   Rhea 21588, 21589; KEGG R03443; MetaNetX MNXR95530

8. N-acetylglutamate synthase (ACGS), EC 2.3.1.1
   Acetyl-CoA + L-Glutamate => N-Acetyl-L-glutamate + CoA + H+  (cytosol)
   Genes: CLOINNGCF_020709315_21565
   Rhea 24292, 24293; KEGG R00259; MetaNetX MNXR95259

9. Acetylglutamate kinase (ACGK), EC 2.7.2.8
   N-Acetyl-L-glutamate + ATP => N-Acetyl-L-glutamyl 5-phosphate + ADP  (cytosol)
   Genes: CLOINNGCF_020709315_21570
   Rhea 14629, 14630; KEGG R02649; MetaNetX MNXR95256

10. Glutamate 5-kinase (GLU5K), EC 2.7.2.11
   ATP + L-Glutamate => ADP + L-Glutamate 5-phosphate  (cytosol)
   Genes: CLOINNGCF_020709315_08795
   Rhea 14877, 14878; KEGG R00239; MetaNetX MNXR100277

11. Glutamate-5-semialdehyde dehydrogenase (G5SD), EC 1.2.1.41
   L-Glutamate 5-phosphate + H+ + NADPH => L-Glutamate 5-semialdehyde + NADP+ + Phosphate  (cytosol)
   Genes: CLOINNGCF_020709315_08790
   Rhea 19541, 19542; KEGG R03313; MetaNetX MNXR99896

12. L-glutamate 5-semialdehyde dehydratase (spontaneous) (G5SADs)
   L-Glutamate 5-semialdehyde => 1-Pyrroline-5-carboxylate + H2O + H+  (cytosol)
   Genes: none (spontaneous)
   Rhea 28234, 28235; KEGG R03314; MetaNetX MNXR99897

13. Pyrroline-5-carboxylate reductase (P5CR), EC 1.5.1.2
   1-Pyrroline-5-carboxylate + 2 H+ + NADPH => NADP+ + L-Proline  (cytosol)
   Genes: CLOINNGCF_020709315_06445 or CLOINNGCF_020709315_08835
   Rhea 14109, 14110; KEGG R01251; MetaNetX MNXR102302

14. Pyrroline-5-carboxylate reductase(nadh) (P5CRx), EC 1.5.1.2, 1.5.99.8
   1-Pyrroline-5-carboxylate + 2 H+ + NADH => NAD+ + L-Proline  (cytosol)
   Genes: CLOINNGCF_020709315_06445 or CLOINNGCF_020709315_08835
   Rhea 14105, 14106; KEGG R01248; MetaNetX MNXR102303

15. Adenosylmethionine decarboxylase (ADMDC), EC 4.1.1.50
   S-Adenosyl-L-methionine + H+ => S-Adenosylmethioninamine + CO2  (cytosol)
   Rhea 15981, 15982; KEGG R00178; MetaNetX MNXR95455

16. Spermidine synthase (SPMS), EC 2.5.1.16
   S-Adenosylmethioninamine + Putrescine => 5-Methylthioadenosine + H+ + Spermidine  (cytosol)
   Rhea 12721, 12722; KEGG R01920; MetaNetX MNXR95860

17. Methylthioadenosine nucleosidase (MTAN), EC 3.2.2.16, 3.2.2.9
   5-Methylthioadenosine + H2O => 5-Methylthio-D-ribose + Adenine  (cytosol)
   Genes: CLOINNGCF_020709315_00875 or CLOINNGCF_020709315_11385
   Rhea 13617, 13618; KEGG R01401; MetaNetX MNXR101744

18. 5-methylthioribose kinase (MTRK), EC 2.7.1.100
   5-Methylthio-D-ribose + ATP => 5-Methylthio-5-deoxy-D-ribose 1-phosphate + ADP + H+  (cytosol)
   Genes: CLOINNGCF_020709315_13280
   Rhea 22312, 22313; KEGG R04143; MetaNetX MNXR101760

19. 5-methylthioribose-1-phosphate isomerase (MTRI), EC 5.3.1.23
   5-Methylthio-5-deoxy-D-ribose 1-phosphate <=> 5-Methylthio-5-deoxy-D-ribulose 1-phosphate  (cytosol)
   Genes: CLOINNGCF_020709315_13285
   Rhea 19989, 19990; KEGG R04420; MetaNetX MNXR101759

20. Aminopeptidase (pro-gly) (AMPTASEPG)
   H2O + L-Prolinylglycine => Glycine + L-Proline  (cytosol)
   Genes: CLOINNGCF_020709315_09335
   Rhea 28799, 28800; MetaNetX MNXR95829

21. Carbamoyl-phosphate synthase (glutamine-hydrolysing) (CBPS), EC 6.3.5.5
   2 ATP + L-Glutamine + H2O + Bicarbonate => 2 ADP + Carbamoyl phosphate + L-Glutamate + 2 H+ + Phosphate  (cytosol)
   Genes: CLOINNGCF_020709315_21545 or (CLOINNGCF_020709315_21245 and CLOINNGCF_020709315_21250)
   Rhea 18633, 18634; KEGG R00575; MetaNetX MNXR96485

22. L hydroxyproline reductase  NADP (HPROb), EC 1.5.1.12, 1.5.1.2
   L 1 Pyrroline 3 hydroxy 5 carboxylate + 2 H+ + NADPH <=> Trans 4 Hydroxy L proline + NADP+  (cytosol)
   Genes: CLOINNGCF_020709315_06445
   KEGG R03293; MetaNetX MNXR100699

23. Trans-4-Hydroxy-L-proline:NAD+ 5-oxidoreductase Arginine and proline metabolism EC:1.5.1.2 (HPROx), EC 1.5.1.12
   Trans 4 Hydroxy L proline + NAD+ <=> L 1 Pyrroline 3 hydroxy 5 carboxylate + 2 H+ + NADH  (cytosol)
   Genes: CLOINNGCF_020709315_06445
   KEGG R03291; MetaNetX MNXR100698

Genes: CLOINNGCF_020709315_06190, CLOINNGCF_020709315_21570, CLOINNGCF_020709315_21565, CLOINNGCF_020709315_14800, CLOINNGCF_020709315_21575, CLOINNGCF_020709315_21560, CLOINNGCF_020709315_09335, CLOINNGCF_020709315_21555, CLOINNGCF_020709315_21550, CLOINNGCF_020709315_21545, CLOINNGCF_020709315_21245, CLOINNGCF_020709315_21250, CLOINNGCF_020709315_08790, CLOINNGCF_020709315_08795, CLOINNGCF_020709315_06445, CLOINNGCF_020709315_00875, CLOINNGCF_020709315_11385, CLOINNGCF_020709315_13285, CLOINNGCF_020709315_13280, CLOINNGCF_020709315_21580, CLOINNGCF_020709315_08835